# Methane metabolism - Nostoc sp. UHCC 0702
KEGG pathway nosu00680
Organism: Nostoc sp. UHCC 0702 (Prokaryotes > Bacteria > Cyanobacteriota > Nostoc)
Genes are placed on KEGG's reference pathway by orthology. The organism may not use every step.
Only part of this genome's gene assignments is listed here.
Class: Metabolism > Energy metabolism

Formaldehyde assimilation, xylulose monophosphate pathway (module M00344, partly present)
(1) Formaldehyde => Glycerone. Reaction R01440.
(2) Glycerone => Glycerone phosphate. Reaction R01011.
(3) Glycerone phosphate <=> D-Fructose 1,6-bisphosphate. D-Fructose 1,6-bisphosphate <=> Glycerone phosphate + D-Glyceraldehyde 3-phosphate (R01068, EC 4.1.2.13). Catalysed by fructose-bisphosphate aldolase, class II: fba (JYQ62_31990); fructose-bisphosphate aldolase, class I: JYQ62_01625.
(4) D-Fructose 1,6-bisphosphate => D-Fructose 6-phosphate. D-Fructose 1,6-bisphosphate + H2O <=> D-Fructose 6-phosphate + Orthophosphate (R00762, EC 3.1.3.11). Catalysed by fructose-1,6-bisphosphatase I: fbp (JYQ62_27860); fructose-1,6-bisphosphatase II / sedoheptulose-1,7-bisphosphatase: glpX (JYQ62_12895).

Further reactions
2-Phospho-D-glycerate <=> Phosphoenolpyruvate. 2-Phospho-D-glycerate <=> Phosphoenolpyruvate + H2O (R00658, EC 4.2.1.11). Catalysed by enolase 1/2/3: eno (JYQ62_06735).
Phosphoenolpyruvate => Oxaloacetate. Orthophosphate + Oxaloacetate <=> H2O + Phosphoenolpyruvate + CO2 (R00345, EC 4.1.1.31). Catalysed by phosphoenolpyruvate carboxylase: JYQ62_13485.
Oxaloacetate => (S)-Malate. (S)-Malate + NAD+ <=> Oxaloacetate + NADH + H+ (R00342, EC 1.1.1.37). Catalysed by malate dehydrogenase: mdh (JYQ62_12800).
Acetate <=> Acetyl-CoA. ATP + Acetate + CoA <=> AMP + Diphosphate + Acetyl-CoA (R00235, EC 6.2.1.1). Catalysed by acetyl-CoA synthetase: acs (JYQ62_23095).
5-Amino-6-(1-D-ribitylamino)uracil => 5-Amino-5-(4-hydroxybenzyl)-6-(D-ribitylimino)-5,6-dihydrouracil. 5-Amino-6-(1-D-ribitylamino)uracil + L-Tyrosine + S-Adenosyl-L-methionine <=> 5-Amino-5-(4-hydroxybenzyl)-6-(D-ribitylimino)-5,6-dihydrouracil + Iminoglycine + L-Methionine + 5'-Deoxyadenosine (R12161, EC 2.5.1.147). Catalysed by 5-amino-6-(D-ribitylamino)uracil---L-tyrosine 4-hydroxyphenyl transferase: cofH (JYQ62_13555).
(2R)-3-Sulfolactate => 3-Sulfopyruvate. (2R)-3-Sulfolactate + NAD+ <=> 3-Sulfopyruvate + NADH + H+ (R07136, EC 1.1.1.37). Catalysed by malate dehydrogenase: mdh.
S-(Hydroxymethyl)glutathione => S-Formylglutathione. S-(Hydroxymethyl)glutathione + NAD+ <=> S-Formylglutathione + NADH + H+ (R06983, EC 1.1.1.284). Catalysed by S-(hydroxymethyl)glutathione dehydrogenase / alcohol dehydrogenase: JYQ62_13055.
S-Formylglutathione => Formate. S-Formylglutathione + H2O <=> Formate + Glutathione (R00527, EC 3.1.2.12). Catalysed by S-formylglutathione hydrolase: fghA (JYQ62_13040).
